Nitrogen metabolism - Alteromonas australica DE170
KEGG pathway aaus00910
Organism: Alteromonas australica DE170 (Prokaryotes > Bacteria > other Gammaproteobacteria > Alteromonas)
Genes are placed on KEGG's reference pathway by orthology. The organism may not use every step.
Class: Metabolism > Energy metabolism

The biological process of the nitrogen cycle is a complex interplay among different microorganisms catalyzing different reactions, where nitrogen is found in various oxidation states ranging from +5 in nitrate to -3 in ammonia. The core nitrogen cycle involves four reduction pathways and two oxidation pathways. Nitrogen fixation is the process of reducing atmospheric molecular nitrogen to ammonia, a biologically useful reduced form incorporated into amino acids and other vital compounds. The ability of fixing atmospheric nitrogen by the nitrogenase enzyme complex is present in restricted prokaryotes (diazotrophs). The other reduction pathways are assimilatory nitrate reduction and dissimilatory nitrate reduction both for conversion to ammonia, and denitrification. Denitrification is a respiration in which nitrate or nitrite is reduced as a terminal electron acceptor under low oxygen or anoxic conditions, producing gaseous nitrogen compounds (N2, NO and N2O) to the atmosphere. The two oxidation pathways are nitrification and anaerobic ammonium oxidation (anammox). Nitrification is the oxidation of ammonia (NH3) with oxygen into nitrite followed by the oxidation of nitrite into nitrate. The first step is performed by ammonia-oxidizing microorganisms (e.g., Nitrosomonas and Nitrosococcus) and the second step by nitrite-oxidizing microorganisms (e.g., Nitrobacter). Anammox is a biochemical process of oxidizing ammonium (NH4+) into dinitrogen gas (N2) using nitrite as an electron acceptor. It occurs in the anammoxosome, a membrane bound compartment inside the cytoplasm, of anammox bacteria (e.g., Planctomycetes).

Assimilatory nitrate reduction, nitrate => ammonia (module M00531, partly present):
Step 1: Nitrate <=> Nitrite. Nitrite + Acceptor + H2O <=> Nitrate + Reduced acceptor (R00798, EC 1.7.99.-). Catalysed by assimilatory nitrate reductase catalytic subunit: EP12_03380.
Step 2: Nitrite => Ammonia. Ammonia + 3 NAD+ + 2 H2O <=> Nitrite + 3 NADH + 3 H+ (R00787, EC 1.7.1.15). Catalysed by nitrite reductase (NADH) large subunit: EP12_03370; nitrite reductase (NADH) small subunit: EP12_03375.

Further reactions:
* Ammonia => L-Glutamine. ATP + L-Glutamate + Ammonia <=> ADP + Orthophosphate + L-Glutamine (R00253, EC 6.3.1.2). Catalysed by glutamine synthetase: glnA (EP12_15830).
* L-Glutamate <=> Ammonia. L-Glutamate + NADP+ + H2O <=> 2-Oxoglutarate + Ammonia + NADPH + H+ (R00248, EC 1.4.1.13, 1.4.1.4). Catalysed by glutamate dehydrogenase (NADP+): EP12_09430; glutamate synthase (NADPH) large chain: gltB (EP12_15525); glutamate synthase (NADPH) small chain: EP12_15530.
* L-Glutamine => L-Glutamate. 2 L-Glutamate + NADP+ <=> L-Glutamine + 2-Oxoglutarate + NADPH + H+ (R00114, EC 1.4.1.13). Catalysed by glutamate synthase (NADPH) large chain: gltB; glutamate synthase (NADPH) small chain: EP12_15530.
* CO2 => HCO3-. HCO3- + H+ <=> CO2 + H2O (R10092, EC 4.2.1.1). Catalysed by carbonic anhydrase: EP12_05450.
* HCO3- + Cyanate => Carbamate. Cyanate + H+ + HCO3- <=> CO2 + Carbamate (R03546, EC 4.2.1.104). Catalysed by cyanate lyase: EP12_07835.

Other genes on the map:
* EP12_03405: nitrate ABC transporter substrate-binding protein [K15576]
* EP12_03410: nitrate ABC transporter permease [K15577]
* EP12_03415: bacitracin ABC transporter ATP-binding protein [K15578; EC 7.3.2.4]
